adenosine nucleotides degradation II in an organism or community that the file does not name
Subsystem of GCA_003697165.2 (dienerlab/2026_strain_course), a genome-scale metabolic model of an organism or community that the file does not name. It holds 30 reactions and 15 genes.

reaction | equation | compartment | EC | gene rule | PMID
Adenosine 5'-monophosphate phosphohydrolase | H2O + AMP => Phosphate + Adenosine | cytosol | 3.1.3.5 | CP033092_2_1056 or CP033092_2_3176 or CP033092_2_328 or CP033092_2_3321 or CP033092_2_3416 or CP033092_2_3799 | -
Adenosine aminohydrolase | H2O + H+ + Adenosine => NH3 + Inosine | cytosol | 3.5.4.4 | CP033092_2_1230 or CP033092_2_2261 | -
inosine:phosphate alpha-D-ribosyltransferase | Phosphate + Inosine <=> Ribose 1-phosphate + HYXN | cytosol | 2.4.2.1 | CP033092_2_1230 or CP033092_2_1396 or CP033092_2_3788 | -
hypoxanthine:NAD+ oxidoreductase | H2O + NAD + HYXN <=> H+ + NADH + XAN | cytosol | 1.17.1.4 | CP033092_2_916 or CP033092_2_931 | -
xanthine:NAD+ oxidoreductase | H2O + NAD + XAN <=> H+ + NADH + Urate | cytosol | 1.17.1.4 | (CP033092_2_916 or CP033092_2_931) and CP033092_2_929 and CP033092_2_930 | -
Deoxyinosine:orthophosphate ribosyltransferase | Phosphate + Deoxyinosine <=> HYXN + deoxyribose-1-phosphate | cytosol | 2.4.2.2, 2.4.2.4 | CP033092_2_1230 or CP033092_2_1396 or CP033092_2_3788 or CP033092_2_3790 | -
Deoxyguanosine:orthophosphate ribosyltransferase | Phosphate + Deoxyguanosine <=> Guanine + deoxyribose-1-phosphate | cytosol | 2.4.2.2, 2.4.2.4 | CP033092_2_1230 or CP033092_2_1396 or CP033092_2_3788 or CP033092_2_3790 | -
guanosine:phosphate alpha-D-ribosyltransferase | Phosphate + Guanosine <=> Ribose 1-phosphate + Guanine | cytosol | 2.4.2.1 | CP033092_2_1230 or CP033092_2_1396 or CP033092_2_3788 | -
Adenosine:phosphate alpha-D-ribosyltransferase | Phosphate + Adenosine <=> Adenine + Ribose 1-phosphate | cytosol | 2.4.2.1 | CP033092_2_1230 or CP033092_2_1396 or CP033092_2_3788 | -
Deoxyadenosine:orthophosphate ribosyltransferase | Phosphate + Deoxyadenosine <=> Adenine + deoxyribose-1-phosphate | cytosol | 2.4.2.1 | CP033092_2_1230 or CP033092_2_1396 or CP033092_2_3788 | -
deoxyuridine:orthophosphate 2-deoxy-D-ribosyltransferase | Phosphate + Deoxyuridine <=> Uracil + deoxyribose-1-phosphate | cytosol | 2.4.2.2, 2.4.2.4 | CP033092_2_1230 or CP033092_2_1396 or CP033092_2_3788 or CP033092_2_3790 | -
purine-nucleoside:phosphate ribosyltransferase | Phosphate + Nebularine <=> Ribose 1-phosphate + Purine | cytosol | 2.4.2.1 | CP033092_2_1230 or CP033092_2_1396 or CP033092_2_3788 | -
Cytidine-5'-monophosphate phosphohydrolase | H2O + CMP => Phosphate + Cytidine | cytosol | 3.1.3.5 | CP033092_2_1056 or CP033092_2_3176 or CP033092_2_328 or CP033092_2_3321 or CP033092_2_3416 or CP033092_2_3799 | -
Uridine 5'-monophosphate phosphohydrolase | H2O + UMP => Phosphate + Uridine | cytosol | 3.1.3.5 | CP033092_2_1056 or CP033092_2_3176 or CP033092_2_328 or CP033092_2_3321 or CP033092_2_3416 or CP033092_2_3799 | -
Inosine 5'-monophosphate phosphohydrolase | H2O + IMP => Phosphate + Inosine | cytosol | 3.1.3.5 | CP033092_2_1056 or CP033092_2_3176 or CP033092_2_328 or CP033092_2_3321 or CP033092_2_3416 or CP033092_2_3799 | -
Guanosine 5'-monophosphate phosphohydrolase | H2O + GMP => Phosphate + Guanosine | cytosol | 3.1.3.5 | CP033092_2_1056 or CP033092_2_3176 or CP033092_2_328 or CP033092_2_3321 or CP033092_2_3416 or CP033092_2_3799 | -
Thymidylate 5'-phosphohydrolase | H2O + dTMP => Phosphate + Thymidine | cytosol | 3.1.3.5 | CP033092_2_1056 or CP033092_2_3176 or CP033092_2_328 or CP033092_2_3321 or CP033092_2_3416 or CP033092_2_3799 | -
2'-Deoxycytidine 5'-monophosphate phosphohydrolase | H2O + dCMP => Phosphate + Deoxycytidine | cytosol | 3.1.3.5 | CP033092_2_1056 or CP033092_2_3176 or CP033092_2_328 or CP033092_2_3321 or CP033092_2_3416 or CP033092_2_3799 | -
2'-Deoxyguanosine 5'-monophosphate phosphohydrolase | H2O + dGMP => Phosphate + Deoxyguanosine | cytosol | 3.1.3.5 | CP033092_2_1056 or CP033092_2_3176 or CP033092_2_328 or CP033092_2_3321 or CP033092_2_3416 or CP033092_2_3799 | -
2'-Deoxyadenosine 5'-monophosphate phosphohydrolase | H2O + dAMP => Phosphate + Deoxyadenosine | cytosol | 3.1.3.5 | CP033092_2_1056 or CP033092_2_3176 or CP033092_2_328 or CP033092_2_3321 or CP033092_2_3416 or CP033092_2_3799 | -
Deoxyadenosine aminohydrolase | H2O + H+ + Deoxyadenosine => NH3 + Deoxyinosine | cytosol | 3.5.4.4 | CP033092_2_1230 or CP033092_2_2261 | -
2'-Deoxyuridine 5'-monophosphate phosphohydrolase | H2O + dUMP => Phosphate + Deoxyuridine | cytosol | 3.1.3.5 | CP033092_2_1056 or CP033092_2_3176 or CP033092_2_328 or CP033092_2_3321 or CP033092_2_3416 or CP033092_2_3799 | -
Nicotinamide ribonucleotide phosphohydrolase | H2O + Nicotinamide ribonucleotide => Phosphate + N-Ribosylnicotinamide | cytosol | 3.1.3.5 | CP033092_2_1056 or CP033092_2_3176 or CP033092_2_328 or CP033092_2_3321 or CP033092_2_3416 or CP033092_2_3799 | -
N-Ribosylnicotinamide:orthophosphate ribosyltransferase | Phosphate + N-Ribosylnicotinamide => H+ + Ribose 1-phosphate + Nicotinamide | cytosol | 2.4.2.1 | CP033092_2_1230 or CP033092_2_1396 or CP033092_2_3788 | -
Xanthosine 5'-phosphate phosphohydrolase | H2O + XMP => Phosphate + Xanthosine | cytosol | 3.1.3.5 | CP033092_2_1056 or CP033092_2_3176 or CP033092_2_328 or CP033092_2_3321 or CP033092_2_3416 or CP033092_2_3799 | -
Xanthosine:orthophosphate ribosyltransferase | Phosphate + Xanthosine => Ribose 1-phosphate + XAN | cytosol | 2.4.2.1 | CP033092_2_1230 or CP033092_2_1396 or CP033092_2_3788 | -
Nicotinate D-ribonucleotide phosphohydrolase | H2O + Nicotinate ribonucleotide => Phosphate + Nicotinate D-ribonucleoside | cytosol | 3.1.3.5 | CP033092_2_1056 or CP033092_2_3176 or CP033092_2_328 or CP033092_2_3321 or CP033092_2_3416 or CP033092_2_3799 | -
Nicotinate D-ribonucleoside:orthophosphate ribosyltransferase | Phosphate + Nicotinate D-ribonucleoside => H+ + Ribose 1-phosphate + Niacin | cytosol | 2.4.2.1 | CP033092_2_1230 or CP033092_2_1396 or CP033092_2_3788 | -
5'-ribonucleotide phosphohydrolase | H2O + 5'-Ribonucleotide => Phosphate + H+ + Ribonucleoside | cytosol | 3.1.3.5 | CP033092_2_1056 or CP033092_2_3176 or CP033092_2_328 or CP033092_2_3321 or CP033092_2_3416 or CP033092_2_3799 | -
5'-nucleotidase (dIMP) | H2O + dIMP => Phosphate + Deoxyinosine | cytosol | 3.1.3.5 | CP033092_2_1056 or CP033092_2_3176 or CP033092_2_328 or CP033092_2_3321 or CP033092_2_3416 or CP033092_2_3799 | -

Genes: CP033092_2_1056, CP033092_2_3176, CP033092_2_328, CP033092_2_3321, CP033092_2_3416, CP033092_2_3799, CP033092_2_1230, CP033092_2_2261, CP033092_2_1396, CP033092_2_3788, CP033092_2_916, CP033092_2_931, CP033092_2_3790, CP033092_2_929, CP033092_2_930